Kavšček2015 - Genome-scale metabolic model of Yarrowia lipolytica (iMK735) (27410/group-assingment-team-10): Folate Metabolism
Organism: Yarrowia lipolytica CLIB122
29 reactions and 16 genes.

reaction | equation | compartment | EC | gene rule | PMID
ADCS: 4 amino 4 deoxychorismate synthase | chorismate + L Glutamine -> 4 amino 4 deoxychorismate + L Glutamate | cytosol | 2.6.1.85 | YALI0A05379g | -
ADCL: 4 aminobenzoate synthase | 4 amino 4 deoxychorismate -> 4 Aminobenzoate + H + Pyruvate | cytosol | 4.1.3.38 | - | -
DHFS: dihydrofolate synthase | ATP + Dihydropteroate + L Glutamate -> ADP + 7 8 Dihydrofolate + Phosphate | cytosol | 6.3.2.12 | - | -
DHFRi: dihydrofolate reductase irreversible | 7 8 Dihydrofolate + H + Nicotinamide adenine dinucleotide phosphate reduced -> Nicotinamide adenine dinucleotide phosphate + 5 6 7 8 Tetrahydrofolate | cytosol | 1.5.1.3 | YALI0C12771g | -
FTHFL: formate tetrahydrofolate ligase | ATP + Formate + 5 6 7 8 Tetrahydrofolate <-> 10 Formyltetrahydrofolate + ADP + Phosphate | cytosol | 6.3.4.3 | YALI0E01056g and YALI0F30745g | -
MTHFC: methenyltetrahydrofolate cyclohydrolase | H2O + 5 10 Methenyltetrahydrofolate <-> 10 Formyltetrahydrofolate | cytosol | 3.5.4.9 | YALI0F30745g and YALI0E01056g | -
THFGLUS: TetrahydrofolateL glutamate gamma ligase ADP forming | ATP + L Glutamate + 5 6 7 8 Tetrahydrofolate <-> ADP + H + Phosphate + Tetrahydrofolyl Glu 2 | cytosol | 6.3.2.17 | YALI0A10032g or YALI0E24497g | -
ASPOcm: aspartate oxidase | L Aspartate [cytosol] + Flavin adenine dinucleotide oxidized [mitochondria] -> Iminoaspartate [cytosol] + Flavin adenine dinucleotide reduced [mitochondria] | several | 1.4.1.21 | - | -
QULNS: quinolinate synthase | Dihydroxyacetone phosphate + Iminoaspartate -> H + 2 H2O + Phosphate + Quinolinate | cytosol | 2.5.1.72 | - | -
DHFRim: dihydrofolate reductase mitochondrial | 7 8 Dihydrofolate + H + Nicotinamide adenine dinucleotide phosphate reduced -> Nicotinamide adenine dinucleotide phosphate + 5 6 7 8 Tetrahydrofolate | mitochondria | 1.5.1.3 | YALI0C12771g | -
FTHFLm: formate tetrahydrofolate ligase mitochondrial | ATP + Formate + 5 6 7 8 Tetrahydrofolate <-> 10 Formyltetrahydrofolate + ADP + Phosphate | mitochondria | 6.3.4.3 | YALI0E01056g and YALI0F30745g | -
FMETTRSm: Methionyl tRNA formyltransferase mitochondrial | 10 Formyltetrahydrofolate + L Methionyl tRNA Met -> N Formylmethionyl tRNA + H + 5 6 7 8 Tetrahydrofolate | mitochondria | 2.1.2.9 | YALI0F06820g | -
MTHFCm: methenyltetrahydrifikate cyclohydrolase mitochondrial | H2O + 5 10 Methenyltetrahydrofolate <-> 10 Formyltetrahydrofolate | mitochondria | 3.5.4.9 | YALI0F30745g and YALI0E01056g | -
DHNPAm: dihydroneopterin aldolase | Dihydroneopterin -> 2 Amino 4 hydroxy 6 hydroxymethyl 7 8 dihydropteridine + Glycolaldehyde + H | mitochondria | 4.1.2.25 | YALI0A02541g | -
DHPSm: dihydropteroate synthase mitochondrial | 2 Amino 4 hydroxy 6 hydroxymethyl 7 8 dihydropteridine + 4 Aminobenzoate -> Dihydropteroate + H2O | mitochondria | 2.5.1.15 | YALI0A02541g | -
HPPKm: 2 amino 4 hydroxy 6 hydroxymethyldihydropteridine diphosphokinase mitochondrial | 2 Amino 4 hydroxy 6 hydroxymethyl 7 8 dihydropteridine + ATP -> 2 Amino 4 hydroxy 6 hydroxymethyl 7 8 dihydropteridine diphosphate + AMP + H | mitochondria | 2.7.6.3 | YALI0A02541g | -
FOLD3m: dihydropteroate synthase mitochondrial | 2 Amino 4 hydroxy 6 hydroxymethyl 7 8 dihydropteridine diphosphate + 4 Aminobenzoate -> Dihydropteroate + Diphosphate | mitochondria | 2.5.1.15 | YALI0A02541g | -
FTHFCL: 5 formethyltetrahydrofolate cyclo ligase | 5 Formyltetrahydrofolate + ATP -> ADP + 5 10 Methenyltetrahydrofolate + Phosphate | cytosol | 6.3.3.2 | YALI0D01309g | -
MTHFD: methylenetetrahydrofolate dehydrogenase NADP | 5 10 Methylenetetrahydrofolate + Nicotinamide adenine dinucleotide phosphate <-> H + 5 10 Methenyltetrahydrofolate + Nicotinamide adenine dinucleotide phosphate reduced | cytosol | 1.5.1.5 | YALI0F30745g and YALI0E01056g | -
FTHFI: 5 Formyltetrahydrofolate10 Formyltetrahydrofolate isomerase | 5 Formyltetrahydrofolate + ATP + H2O -> 10 Formyltetrahydrofolate + ADP + Phosphate | cytosol | - | - | -
GTPCI: GTP cyclohydrolase I | GTP + H2O -> 2 Amino 4 hydroxy 6 erythro 1 2 3 trihydroxypropyl dihydropteridine triphosphate + Formate | cytosol | 3.5.4.16 | YALI0A10310g | -
AKP1: alkaline phosphatase Dihydroneopterin | 2 Amino 4 hydroxy 6 erythro 1 2 3 trihydroxypropyl dihydropteridine triphosphate + 3 H2O -> Dihydroneopterin + 2 H + 3 Phosphate | cytosol | 3.1.3.1 | YALI0F16709g | -
DNTPPA: Dihydroneopterin triphosphate pyrophosphatase | 2 Amino 4 hydroxy 6 erythro 1 2 3 trihydroxypropyl dihydropteridine triphosphate + H2O -> Dihydroneopterin monophosphate + H + Diphosphate | cytosol | 3.6.1.67 | - | -
DNMPPA: Dihydroneopterin monophosphate dephosphorylase | Dihydroneopterin monophosphate + H2O -> Dihydroneopterin + Phosphate | cytosol | 3.6.1, 3.6.1.- | YALI0E33495g | -
MTHFD2: methylenetetrahydrofolate dehydrogenase NAD | 5 10 Methylenetetrahydrofolate + Nicotinamide adenine dinucleotide -> H + 5 10 Methenyltetrahydrofolate + Nicotinamide adenine dinucleotide reduced | cytosol | 1.5.1.15 | YALI0B12078g | -
MTHFDm: methylenetetrahydrofolate dehydrogenase NADP mitochondrial | 5 10 Methylenetetrahydrofolate + Nicotinamide adenine dinucleotide phosphate <-> H + 5 10 Methenyltetrahydrofolate + Nicotinamide adenine dinucleotide phosphate reduced | mitochondria | 1.5.1.5 | YALI0F30745g and YALI0E01056g | -
THFATm: tetrahydrofolate aminomethyltransferase mitochondrial | H2O + 5 10 Methenyltetrahydrofolate -> 5 Formyltetrahydrofolate + H | mitochondria | 2.1.2.10 | YALI0F02849g | -
FTHFCLm: 5 formethyltetrahydrofolate cyclo ligase mitochondrial | 5 Formyltetrahydrofolate + ATP -> ADP + 5 10 Methenyltetrahydrofolate + Phosphate | mitochondria | 6.3.3.2 | - | -
MTHFR3: 5 10 methylenetetrahydrofolatereductase NADPH | H + 5 10 Methylenetetrahydrofolate + Nicotinamide adenine dinucleotide phosphate reduced -> 5 Methyltetrahydrofolate + Nicotinamide adenine dinucleotide phosphate | cytosol | 1.5.1.20 | YALI0B14465g or YALI0B00572g | -

Genes: YALI0A05379g, YALI0F16709g, YALI0C12771g, YALI0A02541g, YALI0E33495g, YALI0F06820g, YALI0D01309g, YALI0E01056g, YALI0F30745g, YALI0A10310g, YALI0B12078g, YALI0B14465g, YALI0B00572g, YALI0F02849g, YALI0A10032g, YALI0E24497g